One subsystem of agita_genomic (mishakula-group/Dechloromonas_agitata_GSM), a genome-scale metabolic model of an organism or community that the file does not name: 21 reactions and 5 genes.

reaction | equation | compartment | EC | gene rule | PMID
Acetyl-CoA:acetyl-CoA C-acetyltransferase | 2 Acetyl-CoA-c0 <-> CoA-c0 + Acetoacetyl-CoA-c0 | cytosol | 2.3.1.9, 2.3.1.16 | NZ_KI912532_1_2087574_2088746 or NZ_KI912532_1_2268105_2269373 or NZ_KI912532_1_2276265_2277458 or NZ_KI912532_1_265185_263995 or NZ_KI912532_1_784448_785629 | -
Succinyl-CoA:acetyl-CoA C-acyltransferase | CoA-c0 + 3-Oxoadipyl-CoA-c0 -> Acetyl-CoA-c0 + Succinyl-CoA-c0 | cytosol | 2.3.1.16 | NZ_KI912532_1_2268105_2269373 | -
acetyl-CoA:propanoyl-CoA 2-C-acetyltransferase | Acetyl-CoA-c0 + Propionyl-CoA-c0 <-> CoA-c0 + 2-Methylacetoacetyl-CoA-c0 | cytosol | 2.3.1.16 | NZ_KI912532_1_2268105_2269373 | -
butanoyl-CoA:acetyl-CoA C-butanoyltransferase | Acetyl-CoA-c0 + Butyryl-CoA-c0 <-> CoA-c0 + 3-Oxohexanoyl-CoA-c0 | cytosol | 2.3.1.16 | NZ_KI912532_1_2268105_2269373 | -
Octanoyl-CoA:acetyl-CoA C-acyltransferase | Acetyl-CoA-c0 + Octanoyl-CoA-c0 <-> CoA-c0 + 3-Oxodecanoyl-CoA-c0 | cytosol | 2.3.1.16 | NZ_KI912532_1_2268105_2269373 | -
myristoyl-CoA:acetylCoA C-myristoyltransferase | Acetyl-CoA-c0 + Myristoyl-CoA-c0 <-> CoA-c0 + 3-Oxopalmitoyl-CoA-c0 | cytosol | 2.3.1.16 | NZ_KI912532_1_2268105_2269373 | -
Decanoyl-CoA:acetyl-CoA C-acyltransferase | Acetyl-CoA-c0 + Decanoyl-CoA-c0 <-> CoA-c0 + 3-Oxododecanoyl-CoA-c0 | cytosol | 2.3.1.16 | NZ_KI912532_1_2268105_2269373 | -
Hexanoyl-CoA:acetyl-CoA C-acyltransferase | Acetyl-CoA-c0 + Hexanoyl-CoA <-> CoA-c0 + 3-Oxooctanoyl-CoA-c0 | cytosol | 2.3.1.16 | NZ_KI912532_1_2268105_2269373 | -
acetyl-CoA C-acyltransferase, putative / 3-ketoacyl-CoA thiolase, putative | CoA-c0 + 3alpha,7alpha-Dihydroxy-5beta-24-oxocholestanoyl-CoA -> Propionyl-CoA-c0 + Chenodeoxyglycocholoyl-CoA | cytosol | 2.3.1.16 | NZ_KI912532_1_2268105_2269373 | -
rxn03796 | CoA-c0 + Benzoyl acetyl-CoA <-> H+-c0 + Acetyl-CoA-c0 + Benzoyl-CoA-c0 | cytosol | 2.3.1.16 | NZ_KI912532_1_2268105_2269373 | -
Acyl-CoA:acetyl-CoA C-acyltransferase | Acetyl-CoA-c0 + Acyl-CoA-c0 <-> CoA-c0 + 3-Oxoacyl-CoA-c0 | cytosol | 2.3.1.16 | NZ_KI912532_1_2268105_2269373 | -
pyruvate ferredoxin oxidoreductase | H+-c0 + CO2-c0 + Acetyl-CoA-c0 + 2 Reducedferredoxin-c0 <-> Pyruvate-c0 + CoA-c0 + 2 Oxidizedferredoxin-c0 | cytosol | 1.2.7.1 | - | -
Lauroyl-CoA:acetyl-CoA C-acyltransferase | Acetyl-CoA-c0 + Lauroyl-CoA-c0 <-> CoA-c0 + 3-Oxotetradecanoyl-CoA-c0 | cytosol | 2.3.1.16 | NZ_KI912532_1_2268105_2269373 | -
rxn07681 | Acetyl-CoA-c0 + OPC6-CoA <-> CoA-c0 + 3-Oxo-OPC8-CoA | cytosol | 2.3.1.16 | NZ_KI912532_1_2268105_2269373 | -
rxn07685 | Acetyl-CoA-c0 + OPC4-CoA <-> CoA-c0 + 3-Oxo-OPC6-CoA | cytosol | 2.3.1.16 | NZ_KI912532_1_2268105_2269373 | -
rxn07689 | Acetyl-CoA-c0 + (+)-7-Isojasmonic acid CoA <-> CoA-c0 + 3-Oxo-OPC4-CoA | cytosol | 2.3.1.16 | NZ_KI912532_1_2268105_2269373 | -
rxn07727 | Acetyl-CoA-c0 + (4Z,7Z,10Z,13Z,16Z,19Z)-Docosahexaenoyl-CoA <-> CoA-c0 + (6Z,9Z,12Z,15Z,18Z,21Z)-3-Oxotetracosahexa-6,9,12,15,18,21-enoyl-CoA | cytosol | 2.3.1.16 | NZ_KI912532_1_2268105_2269373 | -
rxn07743 | Acetyl-CoA-c0 + (4Z,7Z,10Z,13Z,16Z)-Docosapentaenoyl-CoA <-> CoA-c0 + (6Z,9Z,12Z,15Z,18Z)-3-Oxotetracosapenta-6,9,12,15,18-enoyl-CoA | cytosol | 2.3.1.16 | NZ_KI912532_1_2268105_2269373 | -
7-methyl-3-oxo-6-octenoyl-CoA:acetyl-CoA C-acyltransferase | CoA-c0 + 7-Methyl-3-oxo-6-octenoyl-CoA <-> Acetyl-CoA-c0 + 5-Methylhex-4-enoyl-CoA | cytosol | 2.3.1.16 | NZ_KI912532_1_2268105_2269373 | -
3-methylcrotonyl-CoA:acetyl-CoA C-acyltransferase | CoA-c0 + 5-Methyl-3-oxo-4-hexenoyl-CoA <-> H+-c0 + Acetyl-CoA-c0 + Dimethylacryloyl-CoA-c0 | cytosol | 2.3.1.16 | NZ_KI912532_1_2268105_2269373 | -
3-ketoacyl-CoA thiolase | CoA-c0 + 3-Oxostearoyl-CoA-c0 -> H+-c0 + Acetyl-CoA-c0 + Palmitoyl-CoA-c0 | cytosol | 2.3.1.16 | NZ_KI912532_1_2268105_2269373 | -

Subsystem: isopropanol biosynthesis (engineered)